Vitamin B6 metabolism in Vibrio parahaemolyticus BB22OP
Subsystem of Path2Models BMID000000142183, a genome-scale metabolic model of Vibrio parahaemolyticus BB22OP. It holds 12 reactions and 8 genes.
The model assigns no subsystems; reactions are grouped by the KEGG pathway of their KEGG reaction, so a group may be only a fragment of its pathway. Arrows are two-way because the pipeline did not curate directions.

1. ATP:pyridoxal 5'-phosphotransferase (MNXR4534_i), EC 2.7.1.35
   H(+) + pyridoxamine 5'-phosphate(1-) + ADP <=> ATP + pyridoxaminium(1+)  (intracellular)
   Genes: VPBB_1284 or VPBB_A1496

2. pyridoxamine-5'-phosphate phosphohydrolase (MNXR3064_i), EC 3.1.3.74
   H2O + pyridoxamine 5'-phosphate(1-) <=> pyridoxaminium(1+) + phosphate  (intracellular)
   Genes: VPBB_1284 or VPBB_A1496

3. ATP:pyridoxine 5'-phosphotransferase (MNXR4539_i), EC 2.7.1.-, 2.7.1.35
   H(+) + pyridoxine 5'-phosphate(2-) + ADP <=> ATP + pyridoxine  (intracellular)
   Genes: VPBB_1284 or VPBB_A1496

4. pyridoxine-5'-phosphate phosphohydrolase (MNXR4141_i), EC 3.1.3.74
   H2O + pyridoxine 5'-phosphate(2-) <=> pyridoxine + phosphate  (intracellular)
   Genes: VPBB_1284 or VPBB_A1496

5. pyridoxine 5'-phosphate synthase (MNXR8716_i), EC 2.6.99.2
   H(+) + 2 H2O + pyridoxine 5'-phosphate(2-) + phosphate <=> 3-ammonio-2-oxopropyl phosphate(1-) + 1-deoxy-D-xylulose 5-phosphate(2-)  (intracellular)
   Genes: VPBB_2392

6. ATP:pyridoxal 5'-phosphotransferase (MNXR4538_i), EC 2.7.1.35
   H(+) + pyridoxal 5'-phosphate + ADP <=> ATP + pyridoxal  (intracellular)
   Genes: VPBB_1284 or VPBB_A1496

7. pyridoxal-5'-phosphate phosphohydrolase (MNXR4543_i), EC 3.1.3.74
   pyridoxal + phosphate <=> pyridoxal 5'-phosphate + H2O  (intracellular)
   Genes: VPBB_1284 or VPBB_A1496

8. O-Phospho-4-hydroxy-L-threonine phospho-lyase (adding water) (MNXR239_i), EC 4.2.3.1
   H2O + 4-(phosphonooxy)-L-threonine <=> 4-hydroxy-L-threonine + phosphate  (intracellular)
   Genes: VPBB_0474

9. NAD-dependent threonine 4-phosphate dehydrogenase (MNXR56517_i), EC 1.1.1.262
   2 H(+) + NADH(2-) + (2S)-2-amino-3-oxo-4-(phosphonatooxy)butanoate <=> 4-(phosphonooxy)-L-threonine + NAD(+)  (intracellular)
   Genes: VPBB_0346

10. 4-phospho-D-erythronate:NAD+ 2-oxidoreductase (MNXR4160_i), EC 1.1.1.290
   H(+) + NADH(2-) + (R)-3-hydroxy-2-oxo-4-(phosphonatoooxy)butanoate <=> 4-O-phosphonato-D-erythronate(3-) + NAD(+)  (intracellular)
   Genes: VPBB_2012

11. D-erythrose 4-phosphate:NAD+ oxidoreductase (MNXR1822_i), EC 1.2.1.72
   H2O + D-erythrose 4-phosphate(2-) + NAD(+) <=> 2 H(+) + NADH(2-) + 4-O-phosphonato-D-erythronate(3-)  (intracellular)
   Genes: VPBB_2422

12. O-Phospho-4-hydroxy-L-threonine:2-oxoglutarate aminotransferase (MNXR32039_i), EC 2.6.1.52
   2-oxoglutarate + 4-(phosphonooxy)-L-threonine <=> (R)-3-hydroxy-2-oxo-4-(phosphonatoooxy)butanoate + L-glutamate  (intracellular)
   Genes: VPBB_1170